Tyrosine metabolism in Saccharomyces cerevisiae S288C
Subsystem of tarmodooiiiuuu (hongzhonglu/AlphaGEM), a genome-scale metabolic model of Saccharomyces cerevisiae S288C. It holds 10 reactions and 5 genes.

1. aldehyde dehydrogenase (tryptophol, NAD), EC 1.1.1.-, 1.1.1.1, 1.1.1.284
   H+ + indol-3-ylacetaldehyde + NADH => NAD + tryptophol  (cytosol)
   Genes: O74540 or P00332
   Evidence: PMID 12702265

2. aldehyde dehydrogenase (tryptophol, NAD), EC 1.1.1.1
   H+ + indol-3-ylacetaldehyde + NADH => NAD + tryptophol  (mitochondrion)
   Genes: Q09669 or P00332
   Evidence: PMID 12499363

3. formaldehyde dehydrogenase, EC 1.1.1.-, 1.1.1.1, 1.1.1.284
   formaldehyde + glutathione + NAD => H+ + NADH + S-formylglutathione  (cytosol)
   Genes: O74540

4. tyrosine transaminase, EC 2.6.1.39, 2.6.1.57
   3-(4-hydroxyphenyl)pyruvate + L-glutamate <=> 2-oxoglutarate + L-tyrosine  (cytosol)
   Genes: O14192
   Evidence: PMID 9491082, 9491083

5. tyrosine transaminase, EC 2.6.1.1
   3-(4-hydroxyphenyl)pyruvate + L-glutamate => 2-oxoglutarate + L-tyrosine  (compartment p)
   Genes: O42652

6. acid phosphatase / phosphotransferase
   H2O + O(4)-phospho-L-tyrosine => L-tyrosine + phosphate  (cytosol)
   Note: added after the Biolog update (PR #149); rhea:30863;O(4)-phospho-L-tyrosine_P Source

7. 4-Hydroxyphenylpyruvate:oxygen oxidoreductase (hydroxylating,decarboxylating), EC 1.13.11.27
   3-(4-hydroxyphenyl)pyruvate + oxygen => carbon dioxide + homogentisate  (cytosol)
   Note: added after the Biolog update (PR #149); rhea:16189;L-tyrosine_N Source

8. Homogentisate:oxygen 1,2-oxidoreductase (decyclizing), EC 1.13.11.5
   oxygen + homogentisate => H+ + 4-maleylacetoacetate  (cytosol)
   Note: added after the Biolog update (PR #149); rhea:15449;L-tyrosine_N Source

9. 4-Maleylacetoacetate cis-trans-isomerase, EC 5.2.1.2
   4-maleylacetoacetate => 4-fumarylacetoacetate  (cytosol)
   Note: added after the Biolog update (PR #149); rhea:14817;L-tyrosine_N Source

10. 4-fumarylacetoacetate fumarylhydrolase, EC 3.7.1.2
   H2O + 4-fumarylacetoacetate => fumarate + H+ + acetoacetate  (cytosol)
   Note: added after the Biolog update (PR #149); rhea:10244;L-tyrosine_N Source